One subsystem of GCA_025147325.1 (dienerlab/2026_strain_course), a genome-scale metabolic model of an organism or community that the file does not name: 37 reactions and 1 gene.

reaction | equation | compartment | EC | gene rule | PMID
ATP:D-glucose 6-phosphotransferase | D-Glucose + ATP → H+ + ADP + D-glucose-6-phosphate | cytosol | 2.7.1.1, 2.7.1.2 | CP102262_1_1061 | -
ITP:D-glucose 6-phosphotransferase | D-Glucose + ITP → H+ + D-glucose-6-phosphate + IDP | cytosol | 2.7.1.1, 2.7.1.2 | CP102262_1_1061 | -
ATP:D-fructose 6-phosphotransferase | ATP + D-Fructose → H+ + ADP + D-fructose-6-phosphate | cytosol | 2.7.1.1, 2.7.1.2 | CP102262_1_1061 | -
ITP:D-fructose 6-phosphotransferase | D-Fructose + ITP → H+ + IDP + D-fructose-6-phosphate | cytosol | 2.7.1.1, 2.7.1.2 | CP102262_1_1061 | -
dATP:D-glucose 6-phosphotransferase | D-Glucose + dATP → H+ + D-glucose-6-phosphate + dADP | cytosol | 2.7.1.1, 2.7.1.2 | CP102262_1_1061 | -
dATP:D-fructose 6-phosphotransferase | D-Fructose + dATP → H+ + D-fructose-6-phosphate + dADP | cytosol | 2.7.1.1, 2.7.1.2 | CP102262_1_1061 | -
ATP:D-mannose 6-phosphotransferase | ATP + D-Mannose → H+ + ADP + D-mannose-6-phosphate | cytosol | 2.7.1.1, 2.7.1.2 | CP102262_1_1061 | -
ITP:D-mannose 6-phosphotransferase | ITP + D-Mannose → H+ + IDP + D-mannose-6-phosphate | cytosol | 2.7.1.1, 2.7.1.2 | CP102262_1_1061 | -
dATP:D-mannose 6-phosphotransferase | dATP + D-Mannose → H+ + dADP + D-mannose-6-phosphate | cytosol | 2.7.1.1, 2.7.1.2 | CP102262_1_1061 | -
ATP:beta-D-glucose 6-phosphotransferase | beta-D-Glucose + ATP → H+ + ADP + beta-D-Glucose 6-phosphate | cytosol | 2.7.1.1, 2.7.1.2 | CP102262_1_1061 | -
ATP:D-glucosamine 6-phosphotransferase | ATP + GLUM → H+ + ADP + D-Glucosamine phosphate | cytosol | 2.7.1.1, 2.7.1.2 | CP102262_1_1061 | -
ITP:D-glucosamine 6-phosphotransferase | ITP + GLUM → H+ + IDP + D-Glucosamine phosphate | cytosol | 2.7.1.1, 2.7.1.2 | CP102262_1_1061 | -
dATP:D-glucosamine 6-phosphotransferase | dATP + GLUM → H+ + D-Glucosamine phosphate + dADP | cytosol | 2.7.1.1, 2.7.1.2 | CP102262_1_1061 | -
ATP:D-hexose 6-phosphotransferase | ATP + D-Hexose → ADP + D-Hexose 6-phosphate | cytosol | 2.7.1.1, 2.7.1.2 | CP102262_1_1061 | -
ITP:D-hexose 6-phosphotransferase | ITP + D-Hexose → IDP + D-Hexose 6-phosphate | cytosol | 2.7.1.1, 2.7.1.2 | CP102262_1_1061 | -
dATP:D-hexose 6-phosphotransferase | dATP + D-Hexose → dADP + D-Hexose 6-phosphate | cytosol | 2.7.1.1, 2.7.1.2 | CP102262_1_1061 | -
ATP:D-hexose 6-phosphotransferase | ATP + Sorbitol → H+ + ADP + Sorbitol 6-phosphate | cytosol | 2.7.1.1, 2.7.1.2 | CP102262_1_1061 | -
ITP:D-hexose 6-phosphotransferase | ITP + Sorbitol → H+ + IDP + Sorbitol 6-phosphate | cytosol | 2.7.1.1, 2.7.1.2 | CP102262_1_1061 | -
dATP:D-hexose 6-phosphotransferase | dATP + Sorbitol → H+ + dADP + Sorbitol 6-phosphate | cytosol | 2.7.1.1, 2.7.1.2 | CP102262_1_1061 | -
ITP:D-glucose 6-phosphotransferase | ITP + ALPHA-D-GLUCOSE → H+ + IDP + 6-O-phosphonato-alpha-D-glucopyranose | cytosol | 2.7.1.1, 2.7.1.2 | CP102262_1_1061 | -
ITP:D-glucose 6-phosphotransferase | beta-D-Glucose + ITP → H+ + IDP + beta-D-Glucose 6-phosphate | cytosol | 2.7.1.1, 2.7.1.2 | CP102262_1_1061 | -
ATP:D-fructose 6-phosphotransferase | ATP + D-Fructose → H+ + ADP + 6-O-phosphonato-beta-D-fructofuranose | cytosol | 2.7.1.1, 2.7.1.2 | CP102262_1_1061 | -
ITP:D-fructose 6-phosphotransferase | D-Fructose + ITP → H+ + IDP + 6-O-phosphonato-beta-D-fructofuranose | cytosol | 2.7.1.1, 2.7.1.2 | CP102262_1_1061 | -
dATP:D-glucose 6-phosphotransferase | dATP + ALPHA-D-GLUCOSE → H+ + dADP + 6-O-phosphonato-alpha-D-glucopyranose | cytosol | 2.7.1.1, 2.7.1.2 | CP102262_1_1061 | -
dATP:D-glucose 6-phosphotransferase | beta-D-Glucose + dATP → H+ + dADP + beta-D-Glucose 6-phosphate | cytosol | 2.7.1.1, 2.7.1.2 | CP102262_1_1061 | -
dATP:D-fructose 6-phosphotransferase | D-Fructose + dATP → H+ + dADP + 6-O-phosphonato-beta-D-fructofuranose | cytosol | 2.7.1.1, 2.7.1.2 | CP102262_1_1061 | -
ATP:D-mannose 6-phosphotransferase | ATP + ALPHA-D-MANNOSE → H+ + ADP + D-mannose-6-phosphate | cytosol | 2.7.1.1, 2.7.1.2 | CP102262_1_1061 | -
ATP:D-mannose 6-phosphotransferase | ATP + beta-D-Mannose → H+ + ADP + D-mannose-6-phosphate | cytosol | 2.7.1.1, 2.7.1.2 | CP102262_1_1061 | -
ITP:D-mannose 6-phosphotransferase | ITP + ALPHA-D-MANNOSE → H+ + IDP + D-mannose-6-phosphate | cytosol | 2.7.1.1, 2.7.1.2 | CP102262_1_1061 | -
ITP:D-mannose 6-phosphotransferase | ITP + beta-D-Mannose → H+ + IDP + D-mannose-6-phosphate | cytosol | 2.7.1.1, 2.7.1.2 | CP102262_1_1061 | -
dATP:D-mannose 6-phosphotransferase | dATP + ALPHA-D-MANNOSE → H+ + dADP + D-mannose-6-phosphate | cytosol | 2.7.1.1, 2.7.1.2 | CP102262_1_1061 | -
dATP:D-mannose 6-phosphotransferase | dATP + beta-D-Mannose → H+ + dADP + D-mannose-6-phosphate | cytosol | 2.7.1.1, 2.7.1.2 | CP102262_1_1061 | -
ATP:alpha-D-glucose 6-phosphotransferase | ATP + ALPHA-D-GLUCOSE → H+ + ADP + 6-O-phosphonato-alpha-D-glucopyranose | cytosol | 2.7.1.1, 2.7.1.2 | CP102262_1_1061 | -
ATP:D-glucosamine 6-phosphotransferase | ATP + beta-D-Glucosamine → H+ + ADP + D-Glucosamine phosphate | cytosol | 2.7.1.1, 2.7.1.2 | CP102262_1_1061 | -
ITP:D-glucosamine 6-phosphotransferase | ITP + beta-D-Glucosamine → H+ + IDP + D-Glucosamine phosphate | cytosol | 2.7.1.1, 2.7.1.2 | CP102262_1_1061 | -
dATP:D-glucosamine 6-phosphotransferase | dATP + beta-D-Glucosamine → H+ + D-Glucosamine phosphate + dADP | cytosol | 2.7.1.1, 2.7.1.2 | CP102262_1_1061 | -
ATP:D-fructose 6-phosphotransferase | ATP + FRUCTOSE → H+ + ADP + 6-O-phosphonato-beta-D-fructofuranose | cytosol | 2.7.1.1, 2.7.1.2 | CP102262_1_1061 | -

Subsystem: trehalose degradation I (low osmolarity)